One subsystem of SRR9275181.asm1 (Gibbons-Lab/2021_microbiome_course_data), a genome-scale metabolic model of an organism or community that the file does not name: 15 reactions and 19 genes.
The model file names no subsystems; reactions are grouped by the subsystem or pathway that their identifiers have in BiGG, VMH, KEGG or MetaCyc, so a group may be only a fragment of its pathway.

reaction | equation | compartment | EC | gene rule | PMID
Glucose 6-phosphate dehydrogenase | D-Glucose 6-phosphate + NADP+ <=> 6-phospho-D-glucono-1,5-lactone + H+ + NADPH | cytosol | 1.1.1.363, 1.1.1.49 | k141_84_137 | -
6-phosphogluconolactonase | 6-phospho-D-glucono-1,5-lactone + H2O => 6-Phospho-D-gluconate + H+ | cytosol | 3.1.1.31 | k141_1401_133 or k141_1401_244 or k141_1444_133 or k141_84_137 or k141_84_138 | -
6-phosphogluconate dehydratase | 6-Phospho-D-gluconate => 2-Dehydro-3-deoxy-D-gluconate 6-phosphate + H2O | cytosol | 4.2.1.12 | k141_1401_77 | -
2-dehydro-3-deoxy-phosphogluconate aldolase | 2-Dehydro-3-deoxy-D-gluconate 6-phosphate => Glyceraldehyde 3-phosphate + Pyruvate | cytosol | 4.1.2.14, 4.1.2.55 | - | -
Transaldolase | Glyceraldehyde 3-phosphate + Sedoheptulose 7-phosphate <=> D-Erythrose 4-phosphate + D-Fructose 6-phosphate | cytosol | 2.2.1.2 | k141_377_292 | -
Sedoheptulose 1,7-bisphosphate D-glyceraldehyde-3-phosphate-lyase | Sedoheptulose 1,7-bisphosphate <=> Dihydroxyacetone phosphate + D-Erythrose 4-phosphate | cytosol | 4.1.2.13 | k141_377_181 | -
Transketolase | D-Erythrose 4-phosphate + D-Xylulose 5-phosphate <=> D-Fructose 6-phosphate + Glyceraldehyde 3-phosphate | cytosol | 2.2.1.1 | k141_1355_118 or k141_1355_119 or k141_377_94 or (k141_1355_118 and k141_1355_119) | -
Transketolase | Alpha-D-Ribose 5-phosphate + D-Xylulose 5-phosphate <=> Glyceraldehyde 3-phosphate + Sedoheptulose 7-phosphate | cytosol | 2.2.1.1 | k141_1355_118 or k141_1355_119 or k141_377_94 or (k141_1355_118 and k141_1355_119) | -
Phosphofructokinase (s7p) | ATP + Sedoheptulose 7-phosphate => ADP + H+ + Sedoheptulose 1,7-bisphosphate | cytosol | 2.7.1.11 | k141_1401_89 or k141_443_222 | -
Sedoheptulose-bisphosphatase | H2O + Sedoheptulose 1,7-bisphosphate => Phosphate + Sedoheptulose 7-phosphate | cytosol | 3.1.3.11, 3.1.3.37 | k141_84_128 | -
Phosphogluconate dehydrogenase | 6-Phospho-D-gluconate + NADP+ => CO2 + NADPH + D-Ribulose 5-phosphate | cytosol | 1.1.1.351, 1.1.1.44 | k141_84_136 | -
Ribulose 5-phosphate 3-epimerase | D-Ribulose 5-phosphate <=> D-Xylulose 5-phosphate | cytosol | 5.1.3.1 | k141_1435_37 | -
Ribose-5-phosphate isomerase | Alpha-D-Ribose 5-phosphate <=> D-Ribulose 5-phosphate | cytosol | 5.3.1.6 | k141_377_95 or k141_751_54 | -
Glucose 6 phosphate isomerase | D-Glucose 6-phosphate <=> Beta D glucose 6 phosphate | cytosol | 5.1.3.15, 5.3.1.9 | k141_1401_59 | -
Beta-D-Glucose-6-phosphate NADP+ 1-oxoreductase | Beta D glucose 6 phosphate + NADP+ => 6-phospho-D-glucono-1,5-lactone + H+ + NADPH | cytosol | 1.1.1.363, 1.1.1.49 | k141_84_137 | -

Genes: k141_1401_77, k141_377_181, k141_84_137, k141_1401_59, k141_84_136, k141_1401_89, k141_443_222, k141_1401_133, k141_1401_244, k141_1444_133, k141_84_138, k141_1435_37, k141_377_95, k141_751_54, k141_84_128, k141_377_292, k141_1355_118, k141_1355_119, k141_377_94

Subsystem: Pentose phosphate pathway